Alternate Carbon and Nitrogen source, Amines and Polyamines Metabolism in an organism or community that the file does not name
Subsystem of MYb416 (Mvgnu/glyclact), a genome-scale metabolic model of an organism or community that the file does not name. It holds 14 reactions and 6 genes.
The model file names no subsystems; reactions are grouped by the subsystem or pathway that their identifiers have in BiGG, VMH, KEGG or MetaCyc, so a group may be only a fragment of its pathway.

- Betaine aldehyde + H2O + NADP+ → Glycine betaine + 2 H+ + NADPH in the cytosol. Betaine-aldehyde dehydrogenase (EC 1.2.1.8), encoded by DNICLGPH_00424.
- Glycine betaine + H2O + O2 → N,N-Dimethylglycine + Formaldehyde + Hydrogen peroxide in the cytosol. Glycine betaine demethylase, no gene assigned.
- N,N-Dimethylglycine + H2O + NAD+ ⇌ Formaldehyde + H+ + NADH + Sarcosine in the cytosol. Dimethylglycine dehydrogenase, encoded by DNICLGPH_02414.
- Choline sulfate + H2O → Choline + H+ + Sulfate in the cytosol. CHOLINE-SULFATASE-RXN (EC 3.1.6.6), no gene assigned.
- Creatine cytosol + H2O → Sarcosine + Urea in the cytosol. Creatinase, no gene assigned.
- L-Carnitine + NAD+ → 3 dehydrocarnitine + H+ + NADH in the cytosol. Carnitine 3 dehydrogenase, no gene assigned.
- 3 dehydrocarnitine + Succinyl-CoA → 3 dehydrocarnitine coenzyme A + Succinate in the cytosol. 3 oxoacid CoA transferase  Succinyl CoA dehydrocarnitine, no gene assigned.
- CoA + 3 dehydrocarnitine coenzyme A ⇌ Acetyl-CoA + Glycine betaine coenzyme A in the cytosol. Glycine betaine CoA C acetyltransferase, encoded by DNICLGPH_04780.
- Glycine betaine coenzyme A + H2O → CoA + Glycine betaine + H+ in the cytosol. Glycine betaine CoA thioesterase, no gene assigned.
- Gamma-glutamyl-gamma-butyraldehyde + H2O + NAD+ ⇌ Gamma-glutamyl-gamma aminobutyric acid + 2 H+ + NADH in the cytosol. Gamma glutamyl gamma aminobutyric acid dehydrogenase, encoded by DNICLGPH_02847.
- Gamma glutamyl gamma delta Aminovalerate acid + H2O → 5-Aminopentanoate + L-Glutamate in the cytosol. Gamma glutamyl delta amino valeric acid hydrolase, encoded by DNICLGPH_03666.
- 1,5-Diaminopentane + ATP + L-Glutamate → ADP + Gamma glutamyl cadaverine synthase + H+ + Phosphate in the cytosol. Gamma glutamyl cadaverine synthase, no gene assigned.
- Gamma glutamyl cadaverine synthase + H2O + O2 → Gamma glutamyl delta Aminopentanal + Hydrogen peroxide + Ammonium in the cytosol. Gamma glutamyl cadaverine oxidase, encoded by DNICLGPH_02850.
- Gamma glutamyl delta Aminopentanal + H2O + NAD+ ⇌ Gamma glutamyl gamma delta Aminovalerate acid + 2 H+ + NADH in the cytosol. Gamma glutamyl delta aminovalerate dehydrogenase, encoded by DNICLGPH_02847.